One subsystem of Luo2022 - iLJ1162-genome-scale metabolic network Shewanella oneidensis MR-1 (matthew169169/aivc), a genome-scale metabolic model of Shewanella oneidensis MR-1: 305 reactions and 191 genes (part 2 of 2).
The model file names no subsystems; reactions are grouped by the subsystem or pathway that their identifiers have in BiGG, VMH, KEGG or MetaCyc, so a group may be only a fragment of its pathway.

reaction | equation | compartment | EC | gene rule | PMID
EX_cpd00205_p0 | K+ [periplasm] <=> K+ [extracellular space] | several | - | - | -
EX_cpd00007_p0 | O2 [periplasm] <=> O2 [extracellular space] | several | - | - | -
EX_cpd03424_p0 | Vitamin B12 [periplasm] <=> Vitamin B12 [extracellular space] | several | - | - | -
EX_cpd00098_p0 | Choline [periplasm] <=> Choline [extracellular space] | several | - | - | -
EX_cpd11592_p0 | gly-glu-L [periplasm] <=> gly-glu-L [extracellular space] | several | - | - | -
EX_cpd11587_p0 | Ala-Gln [periplasm] <=> Ala-Gln [extracellular space] | several | - | - | -
EX_cpd00092_p0 | Uracil [periplasm] <=> Uracil [extracellular space] | several | - | - | -
EX_cpd11590_p0 | met-L-ala-L [periplasm] <=> met-L-ala-L [extracellular space] | several | - | - | -
EX_cpd11581_p0 | gly-asn-L [periplasm] <=> gly-asn-L [extracellular space] | several | - | - | -
EX_cpd01080_p0 | ocdca [periplasm] <=> ocdca [extracellular space] | several | - | - | -
EX_cpd11584_p0 | Ala-His [periplasm] <=> Ala-His [extracellular space] | several | - | - | -
EX_cpd00039_p0 | L-Lysine [periplasm] <=> L-Lysine [extracellular space] | several | - | - | -
EX_cpd00011_p0 | CO2 [periplasm] <=> CO2 [extracellular space] | several | - | - | -
EX_cpd00793_p0 | Thiamine phosphate [periplasm] <=> Thiamine phosphate [extracellular space] | several | - | - | -
EX_cpd00063_p0 | Ca2+ [periplasm] <=> Ca2+ [extracellular space] | several | - | - | -
EX_cpd00099_p0 | Cl- [periplasm] <=> Cl- [extracellular space] | several | - | - | -
EX_cpd00209_p0 | Nitrate [periplasm] <=> Nitrate [extracellular space] | several | - | - | -
monosaccharide-transporting ATPase | H2O [cytosol] + ATP [cytosol] + D-Ribose [extracellular space] => ADP [cytosol] + Phosphate [cytosol] + H+ [cytosol] + D-Ribose [cytosol] | several | 3.6.3.17 | SO_A0050 or SO_1690 or SO_3472 or SO_2525 | -
EX_cpd00015_c0 | FAD [cytosol] <=> FAD [periplasm] | several | - | SO_0702 | -
EX_cpd00050_p0 | FMN [periplasm] <=> FMN [extracellular space] | several | - | - | -
EX_cpd00067_p0 | H+ [extracellular space] <=> H+ [periplasm] | several | - | - | -
ABC-type manganese permease complex | H2O [cytosol] + ATP [cytosol] + Mn2+ [periplasm] => ADP [cytosol] + Phosphate [cytosol] + Mn2+ [cytosol] + H+ [cytosol] | several | 3.6.3.35 | SO_3863 and (SO_4446 or SO_0885 or SO_1690 or SO_2525 or SO_3472 or SO_1853 or SO_3779 or SO_3865 or SO_4655 or SO_0742 or SO_3602) | -
L-methionine transport out via proton antiport | L-Methionine [periplasm] + H+ [cytosol] => L-Methionine [cytosol] + H+ [periplasm] | several | - | SO_1087 | -
propionate transp or t in via proton symp or t | H+ [periplasm] + Propionate [periplasm] => H+ [cytosol] + Propionate [cytosol] | several | 2.A.20.-.- | SO_2757 | -
INSt2r | H+ [periplasm] + Inosine [periplasm] => H+ [cytosol] + Inosine [cytosol] | several | - | SO_2373 | -
ADNt2r | H+ [periplasm] + Adenosine [periplasm] => H+ [cytosol] + Adenosine [cytosol] | several | - | SO_2373 or SO_1214 or SO_4296 or SO_3706 or SO_0093 | -
Thiamin-ABC transport | H2O [cytosol] + ATP [cytosol] + Thiamin [periplasm] => ADP [cytosol] + Phosphate [cytosol] + H+ [cytosol] + Thiamin [cytosol] | several | 7.6.2.p | SO_2713 | -
cytosine transport in via proton symport | H+ [periplasm] + Cytosine [periplasm] => H+ [cytosol] + Cytosine [cytosol] | several | - | - | -
thymine transport in/out via proton symport | H+ [periplasm] + Thymine [periplasm] <=> H+ [cytosol] + Thymine [cytosol] | several | - | - | -
EX_cpd11574_p0 | Molybdate [periplasm] <=> Molybdate [extracellular space] | several | - | - | -
EX_cpd11595_p0 | chromate [periplasm] <=> chromate [extracellular space] | several | - | - | -
EX_cpd00161_p0 | L-Threonine [periplasm] <=> L-Threonine [extracellular space] | several | - | - | -
EX_cpd00249_p0 | Uridine [periplasm] <=> Uridine [extracellular space] | several | - | - | -
EX_cpd00184_p0 | Thymidine [periplasm] <=> Thymidine [extracellular space] | several | - | - | -
EX_cpd00412_p0 | Deoxyuridine [periplasm] <=> Deoxyuridine [extracellular space] | several | - | - | -
EX_cpd00654_p0 | Deoxycytidine [periplasm] <=> Deoxycytidine [extracellular space] | several | - | - | -
EX_cpd00151_p0 | Thymine [periplasm] <=> Thymine [extracellular space] | several | - | - | -
EX_cpd00438_p0 | Deoxyadenosine [periplasm] <=> Deoxyadenosine [extracellular space] | several | - | - | -
EX_cpd00367_p0 | Cytidine [periplasm] <=> Cytidine [extracellular space] | several | - | - | -
EX_cpd00307_p0 | Cytosine [periplasm] <=> Cytosine [extracellular space] | several | - | - | -
EX_cpd00311_p0 | Guanosine [periplasm] <=> Guanosine [extracellular space] | several | - | - | -
EX_cpd00051_p0 | L-Arginine [periplasm] <=> L-Arginine [extracellular space] | several | - | - | -
EX_cpd17028_p0 | Manganese(IV) oxide [periplasm] <=> Manganese(IV) oxide [extracellular space] | several | - | - | -
EX_cpd00305_p0 | Thiamin [periplasm] <=> Thiamin [extracellular space] | several | - | - | -
EX_cpd00029_p0 | Acetate [periplasm] <=> Acetate [extracellular space] | several | - | - | -
EX_cpd00025_p0 | H2O2 [periplasm] <=> H2O2 [extracellular space] | several | - | - | -
xylose ABC transporter | H2O [cytosol] + ATP [cytosol] + (+)-xylose [periplasm] => ADP [cytosol] + Phosphate [cytosol] + H+ [cytosol] + (+)-xylose [cytosol] | several | 7.5.2.k | SO_1396 | -
EX_cpd26831_p0 | (+)-xylose [periplasm] <=> (+)-xylose [extracellular space] | several | - | - | -
EX_cpd00221_p0 | D-Lactate [periplasm] <=> D-Lactate [extracellular space] | several | - | - | -
EX_cpd00094_p0 | 2-Oxobutyrate [periplasm] <=> 2-Oxobutyrate [extracellular space] | several | - | - | -
EX_cpd00182_p0 | Adenosine [periplasm] <=> Adenosine [extracellular space] | several | - | - | -
EX_cpd00141_p0 | Propionate [periplasm] <=> Propionate [extracellular space] | several | - | - | -
EX_cpd00246_p0 | Inosine [periplasm] <=> Inosine [extracellular space] | several | - | - | -
EX_cpd00020_p0 | Pyruvate [periplasm] <=> Pyruvate [extracellular space] | several | - | - | -
Transport of N-acetylglucosamine, extracellular | H+ [periplasm] + N-Acetyl-D-glucosamine [periplasm] => H+ [cytosol] + N-Acetyl-D-glucosamine [cytosol] | several | - | SO_3503 | -
EX_cpd03561_p0 | 2-Hydroxybutyrate [periplasm] <=> 2-Hydroxybutyrate [extracellular space] | several | - | - | -
EX_cpd24418_p0 | (2S)-2-[(ammonioacetyl)amino]pentanedioate [periplasm] <=> (2S)-2-[(ammonioacetyl)amino]pentanedioate [extracellular space] | several | - | - | -
oligopeptide-transporting ATPase | H2O [cytosol] + ATP [cytosol] + (2S)-2-[(ammonioacetyl)amino]pentanedioate [periplasm] => ADP [cytosol] + Phosphate [cytosol] + H+ [cytosol] + (2S)-2-[(ammonioacetyl)amino]pentanedioate [cytosol] | several | 3.6.3.23 | - | -
EX_cpd22832_p0 | (2S)-1-(ammonioacetyl)pyrrolidine-2-carboxylate [periplasm] <=> (2S)-1-(ammonioacetyl)pyrrolidine-2-carboxylate [extracellular space] | several | - | - | -
oligopeptide-transporting ATPase | H2O [cytosol] + ATP [cytosol] + (2S)-1-(ammonioacetyl)pyrrolidine-2-carboxylate [periplasm] => ADP [cytosol] + Phosphate [cytosol] + H+ [cytosol] + (2S)-1-(ammonioacetyl)pyrrolidine-2-carboxylate [cytosol] | several | 3.6.3.23 | - | -
EX_cpd00157_p0 | Glycerone [periplasm] <=> Glycerone [extracellular space] | several | - | - | -
Dihydroxyacetone transport via facilitated diffusion | Glycerone [periplasm] => Glycerone [cytosol] | several | - | - | -
EX_cpd01113_p0 | Hexanoate [periplasm] <=> Hexanoate [extracellular space] | several | - | - | -
EX_cpd00152_p0 | Agmatine [periplasm] <=> Agmatine [extracellular space] | several | - | - | -
Agmatine transport via proton antiport | 2 H+ [cytosol] + Agmatine [periplasm] => 2 H+ [periplasm] + Agmatine [cytosol] | several | - | - | -
EX_cpd15388_p0 | L-alanine-L-glutamate [periplasm] <=> L-alanine-L-glutamate [extracellular space] | several | - | - | -
oligopeptide-transporting ATPase | H2O [cytosol] + ATP [cytosol] + L-alanine-L-glutamate [periplasm] => ADP [cytosol] + Phosphate [cytosol] + H+ [cytosol] + L-alanine-L-glutamate [cytosol] | several | 3.6.3.23 | - | -
EX_cpd23857_p0 | (2S,3S)-2-{[(2S)-2-azaniumylpropanoyl]amino}-3-hydroxybutanoate [periplasm] <=> (2S,3S)-2-{[(2S)-2-azaniumylpropanoyl]amino}-3-hydroxybutanoate [extracellular space] | several | - | - | -
oligopeptide-transporting ATPase | H2O [cytosol] + ATP [cytosol] + (2S,3S)-2-{[(2S)-2-azaniumylpropanoyl]amino}-3-hydroxybutanoate [periplasm] => ADP [cytosol] + Phosphate [cytosol] + H+ [cytosol] + (2S,3S)-2-{[(2S)-2-azaniumylpropanoyl]amino}-3-hydroxybutanoate [cytosol] | several | 3.6.3.23 | - | -
EX_cpd23855_p0 | (2S)-4-amino-2-[(azaniumylacetyl)amino]-4-oxobutanoate [periplasm] <=> (2S)-4-amino-2-[(azaniumylacetyl)amino]-4-oxobutanoate [extracellular space] | several | - | - | -
oligopeptide-transporting ATPase | H2O [cytosol] + ATP [cytosol] + (2S)-4-amino-2-[(azaniumylacetyl)amino]-4-oxobutanoate [periplasm] => ADP [cytosol] + Phosphate [cytosol] + H+ [cytosol] + (2S)-4-amino-2-[(azaniumylacetyl)amino]-4-oxobutanoate [cytosol] | several | 3.6.3.23 | - | -
EX_cpd23854_p0 | (2S)-2-{[(2S)-2-azaniumyl-4-(methylsulfanyl)butanoyl]amino}propanoate [periplasm] <=> (2S)-2-{[(2S)-2-azaniumyl-4-(methylsulfanyl)butanoyl]amino}propanoate [extracellular space] | several | - | - | -
oligopeptide-transporting ATPase | H2O [cytosol] + ATP [cytosol] + (2S)-2-{[(2S)-2-azaniumyl-4-(methylsulfanyl)butanoyl]amino}propanoate [periplasm] => ADP [cytosol] + Phosphate [cytosol] + H+ [cytosol] + (2S)-2-{[(2S)-2-azaniumyl-4-(methylsulfanyl)butanoyl]amino}propanoate [cytosol] | several | 3.6.3.23 | - | -
EX_cpd01622_p0 | Trimetaphosphate [periplasm] <=> Trimetaphosphate [extracellular space] | several | - | - | -
TMP transport in/out via proton symport | H+ [periplasm] + Trimetaphosphate [periplasm] => H+ [cytosol] + Trimetaphosphate [cytosol] | several | - | - | -
EX_cpd00421_p0 | Triphosphate [periplasm] <=> Triphosphate [extracellular space] | several | - | - | -
EX_cpd00700_p0 | AMP 2'-phosphate [periplasm] <=> AMP 2'-phosphate [extracellular space] | several | - | - | -
Adenosine- 2'-Monophosphate transport in via proton symport | H+ [periplasm] + AMP 2'-phosphate [periplasm] => H+ [cytosol] + AMP 2'-phosphate [cytosol] | several | - | - | -
EX_cpd00988_p0 | 3'-AMP [periplasm] <=> 3'-AMP [extracellular space] | several | - | - | -
3'-AMP transport in/out via proton symport | H+ [periplasm] + 3'-AMP [periplasm] => H+ [cytosol] + 3'-AMP [cytosol] | several | - | - | -
EX_cpd01570_p0 | 2',3'-Cyclic AMP [periplasm] <=> 2',3'-Cyclic AMP [extracellular space] | several | - | - | -
2',3'-Cyclic AMP transport in via proton symport | H+ [periplasm] + 2',3'-Cyclic AMP [periplasm] => H+ [cytosol] + 2',3'-Cyclic AMP [cytosol] | several | - | - | -
EX_cpd00080_p0 | Glycerol-3-phosphate [periplasm] <=> Glycerol-3-phosphate [extracellular space] | several | - | - | -
glycerol-3-phosphate transport in via proton symport | H+ [periplasm] + Glycerol-3-phosphate [periplasm] => H+ [cytosol] + Glycerol-3-phosphate [cytosol] | several | - | - | -
EX_cpd01908_p0 | Glycerol 2-phosphate [periplasm] <=> Glycerol 2-phosphate [extracellular space] | several | - | - | -
Glycerol 2-phosphate transport via proton symport | H+ [periplasm] + Glycerol 2-phosphate [periplasm] => H+ [cytosol] + Glycerol 2-phosphate [cytosol] | several | - | - | -
EX_cpd00482_p0 | 2-Phospho-D-glycerate [periplasm] <=> 2-Phospho-D-glycerate [extracellular space] | several | - | - | -
EX_cpd00169_p0 | 3-Phosphoglycerate [periplasm] <=> 3-Phosphoglycerate [extracellular space] | several | - | - | -
EX_cpd03701_p0 | Gp [periplasm] <=> Gp [extracellular space] | several | - | - | -
Guanosine 3'-phsophate transport in/out via proton symport | H+ [periplasm] + Gp [periplasm] => H+ [cytosol] + Gp [cytosol] | several | - | - | -
EX_cpd03702_p0 | 2',3'-Cyclic GMP [periplasm] <=> 2',3'-Cyclic GMP [extracellular space] | several | - | - | -
2',3'-Cyclic GMP transport via proton symport | H+ [periplasm] + 2',3'-Cyclic GMP [periplasm] => H+ [cytosol] + 2',3'-Cyclic GMP [cytosol] | several | - | - | -
EX_cpd00061_p0 | Phosphoenolpyruvate [periplasm] <=> Phosphoenolpyruvate [extracellular space] | several | - | - | -
Phosphoenolpyruvate transport in via proton symport | Phosphoenolpyruvate [periplasm] + H+ [periplasm] => Phosphoenolpyruvate [cytosol] + H+ [cytosol] | several | - | - | -
salicin transport via PEP:Pyr PTS | Phosphoenolpyruvate [cytosol] + Salicin [periplasm] => Pyruvate [cytosol] + Salicin-6P [cytosol] | several | - | SO_2238 and unknown gene and SO_2237 and unknown genes | -
D-glucosamine transport via PEP:Pyr PTS | Phosphoenolpyruvate [cytosol] + GLUM [periplasm] => Pyruvate [cytosol] + D-Glucosamine phosphate [cytosol] | several | - | (SO_2237 and SO_2238) or SO_1623 | -
D-fructose transport via PEP:Pyr PTS | Phosphoenolpyruvate [cytosol] + D-Fructose [periplasm] => Pyruvate [cytosol] + D-fructose-1-phosphate [cytosol] | several | - | SO_1332 or (SO_2238 and SO_2237) | -
N-Acetyl-D-glucosamine transport via PEP:Pyr PTS | Phosphoenolpyruvate [cytosol] + N-Acetyl-D-glucosamine [periplasm] => Pyruvate [cytosol] + N-Acetyl-D-glucosamine 6-phosphate [cytosol] | several | - | unknown genes and SO_2238 and SO_2237 | -
D-mannose transport via PEP:Pyr PTS | Phosphoenolpyruvate [cytosol] + D-Mannose [periplasm] => Pyruvate [cytosol] + D-mannose-6-phosphate [cytosol] | several | - | SO_2237 and unknown genes and SO_2238 | -
D glucose transport via PEP Pyr PTS | D-Glucose [extracellular space] + Phosphoenolpyruvate [cytosol] => Pyruvate [cytosol] + D-glucose-6-phosphate [cytosol] | several | - | (SO_2236 and SO_1623 and SO_1623) or (SO_1623 and SO_2236 and SO_1623 and SO_2237 and SO_2238) | -
EX_cpd00727_p0 | 2-Phosphoglycolate [periplasm] <=> 2-Phosphoglycolate [extracellular space] | several | - | - | -
2-Phosphoglycolate transport in/out via proton symport | H+ [periplasm] + 2-Phosphoglycolate [periplasm] => H+ [cytosol] + 2-Phosphoglycolate [cytosol] | several | - | - | -
EX_cpd00089_p0 | Glucose-1-phosphate [periplasm] <=> Glucose-1-phosphate [extracellular space] | several | - | - | -
D-Glucose 1-phosphate transport via proton symport | H+ [periplasm] + Glucose-1-phosphate [periplasm] => H+ [cytosol] + Glucose-1-phosphate [cytosol] | several | - | - | -
EX_cpd00079_p0 | D-glucose-6-phosphate [periplasm] <=> D-glucose-6-phosphate [extracellular space] | several | - | - | -
D-Glucose 6-phosphate transport via proton symport | H+ [extracellular space] + D-glucose-6-phosphate [extracellular space] => H+ [cytosol] + D-glucose-6-phosphate [cytosol] | several | - | - | -
EX_cpd00284_p0 | 6-Phospho-D-gluconate [periplasm] <=> 6-Phospho-D-gluconate [extracellular space] | several | - | - | -
6-Phospho-D-gluconate transport in/out via proton symport | H+ [periplasm] + 6-Phospho-D-gluconate [periplasm] => H+ [cytosol] + 6-Phospho-D-gluconate [cytosol] | several | - | - | -
EX_cpd00696_p0 | 3',5'-Cyclic CMP [periplasm] <=> 3',5'-Cyclic CMP [extracellular space] | several | - | - | -
Cytidine- 3',5'-Cyclic Monophosphate transport in via proton symport | H+ [periplasm] + 3',5'-Cyclic CMP [periplasm] => H+ [cytosol] + 3',5'-Cyclic CMP [cytosol] | several | - | - | -
EX_cpd01571_p0 | 2',3'-Cyclic CMP [periplasm] <=> 2',3'-Cyclic CMP [extracellular space] | several | - | - | -
2',3'-Cyclic CMP transport in via proton symport | H+ [periplasm] + 2',3'-Cyclic CMP [periplasm] => H+ [cytosol] + 2',3'-Cyclic CMP [cytosol] | several | - | - | -
EX_cpd00485_p0 | D-Mannose1-phosphate [periplasm] <=> D-Mannose1-phosphate [extracellular space] | several | - | - | -
MAN1P transport in/out via proton symport | H+ [periplasm] + D-Mannose1-phosphate [periplasm] => H+ [cytosol] + D-Mannose1-phosphate [cytosol] | several | - | - | -
EX_cpd03535_p0 | Phosphoarginine [periplasm] <=> Phosphoarginine [extracellular space] | several | - | - | -
L-arginine phosphate transport in/out via proton symport | H+ [periplasm] + Phosphoarginine [periplasm] => H+ [cytosol] + Phosphoarginine [cytosol] | several | - | - | -
EX_cpd01665_p0 | D-O-Phosphoserine [periplasm] <=> D-O-Phosphoserine [extracellular space] | several | - | - | -
D-O-Phosphoserine transport in/out via proton symport | H+ [periplasm] + D-O-Phosphoserine [periplasm] => H+ [cytosol] + D-O-Phosphoserine [cytosol] | several | - | - | -
EX_cpd08928_p0 | L-Threonine phosphate [periplasm] <=> L-Threonine phosphate [extracellular space] | several | - | - | -
L-Threonine phosphate transport in via proton symport | H+ [periplasm] + L-Threonine phosphate [periplasm] => H+ [cytosol] + L-Threonine phosphate [cytosol] | several | - | - | -
EX_cpd01939_p0 | Uridine 2'-phosphate [periplasm] <=> Uridine 2'-phosphate [extracellular space] | several | - | - | -
Uridine 2'-phosphate transport in via proton symport | H+ [periplasm] + Uridine 2'-phosphate [periplasm] => H+ [cytosol] + Uridine 2'-phosphate [cytosol] | several | - | - | -
EX_cpd00989_p0 | 3'-UMP [periplasm] <=> 3'-UMP [extracellular space] | several | - | - | -
3'-UMP transport in via proton symport | H+ [periplasm] + 3'-UMP [periplasm] => H+ [cytosol] + 3'-UMP [cytosol] | several | - | - | -
EX_cpd00091_p0 | UMP [periplasm] <=> UMP [extracellular space] | several | - | - | -
UMP transport in via proton symport | H+ [periplasm] + UMP [periplasm] => H+ [cytosol] + UMP [cytosol] | several | - | - | -
EX_cpd01572_p0 | 2',3'-Cyclic UMP [periplasm] <=> 2',3'-Cyclic UMP [extracellular space] | several | - | - | -
2',3'-Cyclic UMP transport in via proton symport | H+ [periplasm] + 2',3'-Cyclic UMP [periplasm] => H+ [cytosol] + 2',3'-Cyclic UMP [cytosol] | several | - | - | -
EX_cpd00457_p0 | Phosphocholine [periplasm] <=> Phosphocholine [extracellular space] | several | - | - | -
Phosphoryl Choline transport in via proton symport | H+ [extracellular space] + Phosphocholine [extracellular space] => H+ [cytosol] + Phosphocholine [cytosol] | several | - | - | -
EX_cpd00285_p0 | Phosphoethanolamine [periplasm] <=> Phosphoethanolamine [extracellular space] | several | - | - | -
O-Phosphoryl-Ethanolamine transport in via proton symport | H+ [periplasm] + Phosphoethanolamine [periplasm] => H+ [cytosol] + Phosphoethanolamine [cytosol] | several | - | - | -
EX_cpd00298_p0 | dTMP [periplasm] <=> dTMP [extracellular space] | several | - | - | -
dTMP transport in/out via proton symport | H+ [extracellular space] + dTMP [extracellular space] => H+ [cytosol] + dTMP [cytosol] | several | - | - | -
EX_cpd00084_p0 | L-Cysteine [periplasm] <=> L-Cysteine [extracellular space] | several | - | - | -
Cysteine uptake | H2O [cytosol] + ATP [cytosol] + L-Cysteine [extracellular space] => ADP [cytosol] + Phosphate [cytosol] + H+ [cytosol] + L-Cysteine [cytosol] | several | 3.6.3.21 | - | -
EX_cpd00467_p0 | 3-Sulfinoalanine [periplasm] <=> 3-Sulfinoalanine [extracellular space] | several | - | - | -
3-Sulfino-L-alanine transport via proton antiport | H+ [cytosol] + 3-Sulfinoalanine [periplasm] => H+ [periplasm] + 3-Sulfinoalanine [cytosol] | several | - | - | -
EX_cpd00060_p0 | L-Methionine [periplasm] <=> L-Methionine [extracellular space] | several | - | - | -
EX_cpd01914_p0 | L-Methionine S-oxide [periplasm] <=> L-Methionine S-oxide [extracellular space] | several | - | - | -
L-Methionine S-oxide transport via proton symport | H+ [periplasm] + L-Methionine S-oxide [periplasm] => H+ [cytosol] + L-Methionine S-oxide [cytosol] | several | - | - | -
EX_cpd00018_p0 | AMP [periplasm] <=> AMP [extracellular space] | several | - | - | -
AMP transport in/out via proton symport | AMP [periplasm] + H+ [periplasm] => AMP [cytosol] + H+ [cytosol] | several | - | - | -
EX_cpd00446_p0 | cAMP [periplasm] <=> cAMP [extracellular space] | several | - | - | -
TRANS-RXNAVI-27988 | H+ [periplasm] + cAMP [periplasm] => H+ [cytosol] + cAMP [cytosol] | several | - | - | -
EX_cpd00146_p0 | Carbamoylphosphate [periplasm] <=> Carbamoylphosphate [extracellular space] | several | - | - | -
Carbamoyl phosphate transport in via proton symport | 2 H+ [periplasm] + Carbamoylphosphate [periplasm] => 2 H+ [cytosol] + Carbamoylphosphate [cytosol] | several | - | - | -
EX_cpd00126_p0 | GMP [periplasm] <=> GMP [extracellular space] | several | - | - | -
GMP transport via proton symport | H+ [periplasm] + GMP [periplasm] => H+ [cytosol] + GMP [cytosol] | several | - | - | -
EX_cpd00697_p0 | cGMP [periplasm] <=> cGMP [extracellular space] | several | - | - | -
Guanosine- 3',5'-Cyclic Monophosphate transport in via proton symport | H+ [periplasm] + cGMP [periplasm] => H+ [cytosol] + cGMP [cytosol] | several | - | - | -
EX_cpd00288_p0 | D-Glucosamine phosphate [periplasm] <=> D-Glucosamine phosphate [extracellular space] | several | - | - | -
D-Glucosamine 6-phosphate transport via proton symport | H+ [periplasm] + D-Glucosamine phosphate [periplasm] => H+ [cytosol] + D-Glucosamine phosphate [cytosol] | several | - | - | -
EX_cpd00046_p0 | CMP [periplasm] <=> CMP [extracellular space] | several | - | - | -
CMP transport in/out via proton symport | CMP [periplasm] + H+ [periplasm] => CMP [cytosol] + H+ [cytosol] | several | - | - | -
EX_cpd00235_p0 | D-mannose-6-phosphate [periplasm] <=> D-mannose-6-phosphate [extracellular space] | several | - | - | -
MAN6P transport in/out via proton symport | H+ [periplasm] + D-mannose-6-phosphate [periplasm] => H+ [cytosol] + D-mannose-6-phosphate [cytosol] | several | - | - | -
EX_cpd00042_p0 | GSH [periplasm] <=> GSH [extracellular space] | several | - | - | -
EX_cpd00139_p0 | Glycolate [periplasm] <=> Glycolate [extracellular space] | several | - | - | -
nonpolar amino acid transporting ATPase | H2O [cytosol] + ATP [cytosol] + L-Proline [periplasm] => ADP [cytosol] + Phosphate [cytosol] + H+ [cytosol] + L-Proline [cytosol] | several | 3.6.3.22 | SO_1959 | -
transport of l-proline [extraorganism-cytosol](secondary symport) | H+ [cytosol] + L-Proline [cytosol] => H+ [periplasm] + L-Proline [periplasm] | several | - | SO_2742 | -
trimethylamine-N-oxide reductase (cytochrome c) | 3 H+ [cytosol] + 2 Cytochrome c2+ [cytosol] + (CH3)3NO [periplasm] => H2O [cytosol] + 2 Cytochrome c3+ [cytosol] + (CH3)3N [periplasm] | several | 1.7.2.3 | SO_1233 and SO_1232 | -
cytochrome-c reductase (ubiquinol8: 4 protons translocated) | 2 H+ [cytosol] + 2 Cytochrome c3+ [cytosol] + Ubiquinol-8 [cytosol] => 4 H+ [periplasm] + 2 Cytochrome c2+ [cytosol] + Ubiquinone-8 [cytosol] | several | 1.10.2.2 | SO_0609 and SO_0608 and (SO_0846 or SO_0847 or SO_0610) | -
cytochrome-c peroxidase | H2O2 [periplasm] + 2 H+ [periplasm] + 2 Cytochrome c2+ [cytosol] => 2 H2O [periplasm] + 2 Cytochrome c3+ [cytosol] | several | 1.11.1.5 | SO_2178 | -
EX_cpd00441_p0 | (CH3)3N [periplasm] <=> (CH3)3N [extracellular space] | several | - | - | -
EX_cpd00254_p0 | Mg [periplasm] <=> Mg [extracellular space] | several | - | - | -
Mg2+-importing ATPase | H2O [cytosol] + ATP [cytosol] + Mg [periplasm] => ADP [cytosol] + Phosphate [cytosol] + H+ [cytosol] + Mg [cytosol] | several | 3.6.3.2, 7.2.2.m | SO_1354 | -
magnesium transport out via proton antiporter | H+ [periplasm] + Mg [cytosol] => H+ [cytosol] + Mg [periplasm] | several | - | SO_1178 | -

Subsystem: Transport